AGORA 1.03 Enterococcus dispar ATCC 51266: Nucleotide salvage pathway
Organism: Enterococcus dispar ATCC 51266
4 reactions and 4 genes.

1. Adenine Phosphoribosyltransferase (ADPT), EC 2.4.2.7, 2.4.2.8
   Adenine + 5-Phospho-alpha-D-ribose 1-diphosphate => AMP + Diphosphate  (cytosol)
   Genes: g.29867.CDS.259

2. Guanine Phosphoribosyltransferase (GUAPRT), EC 2.4.2.22, 2.4.2.7, 2.4.2.8
   Guanine + 5-Phospho-alpha-D-ribose 1-diphosphate => GMP + Diphosphate  (cytosol)
   Genes: g.29867.CDS.1315

3. Hypoxanthine Phosphoribosyltransferase (Hypoxanthine) (HXPRT), EC 2.4.2.8
   Hypoxanthine + 5-Phospho-alpha-D-ribose 1-diphosphate => IMP + Diphosphate  (cytosol)
   Genes: g.29867.CDS.1315

4. uracil phosphoribosyltransferase (UPPRT), EC 2.4.2.9
   5-Phospho-alpha-D-ribose 1-diphosphate + uracil => Diphosphate + UMP  (cytosol)
   Genes: (g.29867.CDS.2008 or g.29867.CDS.363) and g.29867.CDS.363

Genes: g.29867.CDS.259, g.29867.CDS.1315, g.29867.CDS.2008, g.29867.CDS.363